Cardiolipin Biosynthesis CL(a-13:0/i-19:0/i-22:0/18:2(9Z,11Z)) (SMP0047800, PW048706)

Organism: Homo sapiens
Category: Disease

Summary
Cardiolipin (CL) is an important component of the inner mitochondrial membrane where it constitutes about 20% of the total lipid composition. It is essential for the optimal function of numerous enzymes that are involved in mitochondrial energy metabolism. (Wikipedia) Cardiolipin biosynthesis occurs mainly in the mitochondria, but there also exists an alternative synthesis route for CDP-diacylglycerol that takes place in the endoplasmic reticulum. This second route may supplement this pathway. All membrane-localized enzymes are coloured dark green in the image. First, dihydroxyacetone phosphate (or glycerone phosphate) from glycolysis is used by the cytosolic enzyme glycerol-3-phosphate dehydrogenase [NAD(+)] to synthesize sn-glycerol 3-phosphate. Second, the mitochondrial outer membrane enzyme glycerol-3-phosphate acyltransferase esterifies an acyl-group to the sn-1 position of sn-glycerol 3-phosphate to form 1-acyl-sn-glycerol 3-phosphate (lysophosphatidic acid or LPA). Third, the enzyme 1-acyl-sn-glycerol-3-phosphate acyltransferase converts LPA into phosphatidic acid (PA or 1,2-diacyl-sn-glycerol 3-phosphate) by esterifying an acyl-group to the sn-2 position of the glycerol backbone. PA is then transferred to the inner mitochondrial membrane to continue cardiolipin synthesis. Fourth, magnesium-dependent phosphatidate cytidylyltransferase catalyzes the conversion of PA into CDP-diacylglycerol. Fifth, CDP-diacylglycerol--glycerol-3-phosphate 3-phosphatidyltransferase synthesizes phosphatidylglycerophosphate (PGP). Sixth, phosphatidylglycerophosphatase and protein-tyrosine phosphatase dephosphorylates PGP to form phosphatidylglycerol (PG). Last, cardiolipin synthase catalyzes the synthesis of cardiolipin by transferring a phosphatidyl group from a second CDP-diacylglycerol to PG. It requires a divalent metal cation cofactor. Newly synthesized cardiolipins undergo remodeling, a process carried out by the enzyme tafazzin. A mutated tafazzin gene disrupts this post-synthetic remodeling and causes Barth syndrome (BTHS), an X-linked human disease (PMID: 16973164). BTHS patients seem to lack acyl specificity and consequently, many potential cardiolipin species can exist (PMID: 16226238).

Reactions and transport
1. NADH + Dihydroxyacetone phosphate + Hydrogen Ion => NAD + Glycerol 3-phosphate; catalysed by Glycerol-3-phosphate dehydrogenase [NAD(+)], cytoplasmic (GPD1)
2. Anteisotridecanoyl-CoA + Glycerol 3-phosphate => Coenzyme A + LPA(a-13:0/0:0); catalysed by Glycerol-3-phosphate acyltransferase 1, mitochondrial (GPAM)
3. LPA(a-13:0/0:0) + Isononadecanoyl-CoA => Coenzyme A + PA(a-13:0/i-19:0); catalysed by 1-acyl-sn-glycerol-3-phosphate acyltransferase epsilon (AGPAT5)
4. Cytidine triphosphate + PA(a-13:0/i-19:0) => CDP-DG(a-13:0/i-19:0) + Pyrophosphate; catalysed by Phosphatidate cytidylyltransferase 2 (CDS2); EC 2.7.7.41
5. CDP-DG(a-13:0/i-19:0) + Glycerol 3-phosphate => Cytidine monophosphate + PGP(a-13:0/i-19:0); catalysed by CDP-diacylglycerol--glycerol-3-phosphate 3-phosphatidyltransferase, mitochondrial (PGS1); EC 2.7.8.5
6. Water + PGP(a-13:0/i-19:0) => PG(a-13:0/i-19:0) + Phosphate; catalysed by Phosphatidylglycerophosphatase and protein-tyrosine phosphatase 1 (PTPMT1)
7. PG(a-13:0/i-19:0) + CDP-DG(i-22:0/18:2(9Z,11Z)) => Cytidine monophosphate + CL(a-13:0/i-19:0/i-22:0/18:2(9Z,11Z)); catalysed by Cardiolipin synthase (CRLS1)

Linked pathways
Glycolysis via Dihydroxyacetone phosphate

Proteins
Phosphatidate cytidylyltransferase 2 (CDS2, O95674); Cardiolipin synthase (CRLS1, Q9UJA2); CDP-diacylglycerol--glycerol-3-phosphate 3-phosphatidyltransferase, mitochondrial (PGS1, Q32NB8); Glycerol-3-phosphate acyltransferase 1, mitochondrial (GPAM, Q9HCL2); Glycerol-3-phosphate dehydrogenase [NAD(+)], cytoplasmic (GPD1, P21695); Phosphatidylglycerophosphatase and protein-tyrosine phosphatase 1 (PTPMT1, Q8WUK0); 1-acyl-sn-glycerol-3-phosphate acyltransferase epsilon (AGPAT5, Q9NUQ2)

Metabolites
Anteisotridecanoyl-CoA; CDP-DG(a-13:0/i-19:0); CDP-DG(i-22:0/18:2(9Z,11Z)); CL(a-13:0/i-19:0/i-22:0/18:2(9Z,11Z)); Coenzyme A; Cytidine monophosphate; Cytidine triphosphate; Dihydroxyacetone phosphate; Glycerol 3-phosphate; Hydrogen Ion; Isononadecanoyl-CoA; LPA(a-13:0/0:0); NAD; NADH; PA(a-13:0/i-19:0); PG(a-13:0/i-19:0); PGP(a-13:0/i-19:0); Phosphate; Pyrophosphate; Water

References
PMID 16678169, PMID 21173190, PMID 22409430, PMID 18238778, PMID 16460752, PMID 24549054, PMID 7772607, PMID 14702039, PMID 17974005